One subsystem of AGORA2 Escherichia coli DEC4A, a genome-scale metabolic model of Escherichia coli DEC4A, version 2.01: 31 reactions and 36 genes.

reaction | equation | compartment | EC | gene rule | PMID
3-hydroxycinnamate hydroxylase | 3-hydroxycinnamic acid + H+ + NADH + O2 => 2,3-dihydroxicinnamic acid + H2O + NAD+ | cytosol | 1.14.13.- | BD60_RS23260 | -
2,3-dihydroxycinnamate 1,2-dioxygenase | 2,3-dihydroxicinnamic acid + O2 => H+ + 2-hydroxy-6-ketononatrienedioate | cytosol | 1.13.11.16 | BD60_RS23255 | -
2-hydroxy-6-ketononotrienedioate hydrolase | H2O + 2-hydroxy-6-ketononatrienedioate => Fumarate + H+ + 2-Oxopent-4-enoate | cytosol | 3.7.1.14 | BD60_RS23250 | -
2-oxopent-4-enoate hydratase | H2O + 2-Oxopent-4-enoate => 4-Hydroxy-2-oxopentanoate | cytosol | 4.2.1.80 | BD60_RS23245 or WP_000160723.1 | -
3-(3-hydroxy-phenyl)propionate hydroxylase | 3-(3-hydroxy-phenyl)propionate + H+ + NADH + O2 => 3-(2,3-Dihydroxyphenyl)propanoate + H2O + NAD+ | cytosol | 1.14.13.- | BD60_RS23260 | -
2,3-dihydroxypheylpropionate 1,2-dioxygenase | 3-(2,3-Dihydroxyphenyl)propanoate + O2 => H+ + 2-Hydroxy-6-oxonona-2,4-diene-1,9-dioate | cytosol | 1.13.11.16 | BD60_RS23255 | -
2-hydroxy-6-ketonona-2,4-dienedioic acid hydrolase | H2O + 2-Hydroxy-6-oxonona-2,4-diene-1,9-dioate => H+ + 2-Oxopent-4-enoate + Succinate | cytosol | 3.7.1.- | BD60_RS23250 | -
Cinnamate dioxygenase | trans-Cinnamate + H+ + NADH + O2 => cis-3-(3-carboxyethenyl)-3,5-cyclohexadiene-1,2-diol + NAD+ | cytosol | 1.14.12.19, 1.14.12.- | BD60_RS10240 or BD60_RS10235 | -
2,3-dihydroxycinnamate dehydrogenase | cis-3-(3-carboxyethenyl)-3,5-cyclohexadiene-1,2-diol + NAD+ => 2,3-dihydroxicinnamic acid + H+ + NADH | cytosol | 1.3.1.87 | BD60_RS10225 | -
3-deoxy-D-arabino-heptulosonate 7-phosphate synthetase | D-Erythrose 4-phosphate + H2O + Phosphoenolpyruvate => 2-Dehydro-3-deoxy-D-arabino-heptonate 7-phosphate + phosphate | cytosol | 4.1.2.15 | unknown gene and (BD60_RS21195 or BD60_RS14580 or BD60_RS09925) and unknown gene | -
3-dehydroquinate synthase | 2-Dehydro-3-deoxy-D-arabino-heptonate 7-phosphate => 3-Dehydroquinate + phosphate | cytosol | 4.2.3.4 | BD60_RS06540 or WP_000439863.1 | -
3-dehydroquinate dehydratase, irreversible | 3-Dehydroquinate => 3-Dehydroshikimate + H2O | cytosol | 4.2.1.10 | BD60_RS14640 | -
shikimate dehydrogenase | 3-Dehydroshikimate + H+ + NADPH <=> NADP+ + Shikimate | cytosol | 1.1.1.25 | BD60_RS00330 or BD60_RS14645 or WP_000451254.1 or WP_000383479.1 | -
shikimate:NAD+ 3-oxidoreductase | NAD+ + Shikimate <=> 3-Dehydroshikimate + H+ + NADH | cytosol | - | WP_000383479.1 | -
shikimate kinase | ATP + Shikimate => ADP + H+ + Shikimate 5-phosphate | cytosol | 2.7.1.71 | BD60_RS06535 or BD60_RS23085 or (WP_000818618.1 or WP_000193393.1) | -
3-phosphoshikimate 1-carboxyvinyltransferase | Phosphoenolpyruvate + Shikimate 5-phosphate <=> 5-O-(1-Carboxyvinyl)-3-phosphoshikimate + phosphate | cytosol | 2.5.1.19 | 868149.3.884_6.peg | -
chorismate synthase | 5-O-(1-Carboxyvinyl)-3-phosphoshikimate => chorismate + phosphate | cytosol | 4.2.3.5 | 868149.3.2957.peg | -
chorismate mutase | chorismate => Prephenate | cytosol | 5.4.99.5 | 868149.3.3218_10_13.peg or 868149.3.3219_10_23.peg | -
L-arogenate aminotransferase | L-Arogenate + 2-Oxoglutarate <=> L-glutamate + Prephenate | cytosol | - | BD60_RS07710 or WP_001297164.1 | -
Phenylalanine Transaminase | 2-Oxoglutarate + L-phenylalanine <=> L-glutamate + keto-phenylpyruvate | cytosol | 2.6.1.1, 2.6.1.42, 2.6.1.5, 2.6.1.57, 2.6.1.58, 2.6.1.9 | 868149.3.1728_21.peg or 868149.3.2604_20.peg or 868149.3.4476_16.peg or 868149.3.904_16_21.peg or 868149.3.904_16_21.peg | -
L-arogenate:2-oxoglutarate aminotransferase | L-Arogenate + Oxaloacetate <=> L-aspartate + Prephenate | cytosol | 2.6.1.57 | 868149.3.1728_21.peg or 868149.3.2604_20.peg or 868149.3.4476_16.peg or 868149.3.904_16_21.peg or 868149.3.904_16_21.peg | -
prephenate dehydratase | H+ + Prephenate => CO2 + H2O + keto-phenylpyruvate | cytosol | 4.2.1.51 | 868149.3.3218_10_13.peg | -
L-quinate:NADP+ 3-oxidoreductase | NADP+ + Quinate <=> 3-Dehydroquinate + H+ + NADPH | cytosol | - | WP_000383479.1 | -
Quinate:NAD+ 5-oxidoreductase | NAD+ + Quinate <=> 3-Dehydroquinate + H+ + NADH | cytosol | - | WP_000383479.1 | -
Melilotate 3-monooxygenase | H+ + Melilotate + NADH + O2 => 3-(2,3-Dihydroxyphenyl)propanoate + H2O + NAD+ | cytosol | 1.14.13.4 | BD60_RS23260 | -
Phenylacetate Coenzyme A Ligase | ATP + CoA + phenylacetate => AMP + phenylacetyl-CoA(4-) + Diphosphate | cytosol | 6.2.1.30 | - | -
predicted multicomponent oxygenase/reductase subunit for phenylacetic acid degradation | H2O + O2 + phenylacetyl-CoA(4-) => cis-dihydrodiol derivative of phenylacetyl-CoA | cytosol | 1.14.13.149 | - | -
Beta-ketoadipyl-CoA thiolase | CoA + cis-dihydrodiol derivative of phenylacetyl-CoA + H2O => Acetyl-CoA + 3-hydroxyadipyl-CoA | cytosol | 2.3.1.16 | - | -
L-Phenylalanine Carboxy-Lyase | H+ + L-phenylalanine => CO2 + 2-phenylethanamine | cytosol | 4.1.1.28, 4.1.1.53 | BD60_RS03235 or WP_001005582.1 | -
Phenylpropanoate Dioxygenase | H+ + NADH + O2 + Phenylpropanoate => cis-3-(3-carboxyethyl)-3,5-cyclohexadiene-1,2-diol + NAD+ | cytosol | 1.14.12.19 | BD60_RS10240 or BD60_RS10235 or (BD60_RS10230 and BD60_RS10220) | -
2,3-dihydroxyphenylpropionate dehydrogenase | cis-3-(3-carboxyethyl)-3,5-cyclohexadiene-1,2-diol + NAD+ => 3-(2,3-Dihydroxyphenyl)propanoate + H+ + NADH | cytosol | 1.3.1.87 | BD60_RS10225 | -

Subsystem: Phenylalanine metabolism